blankName (saracardoso/Metabolic_Models): genome-scale metabolic model of Homo sapiens
File HumanGEM-1.8.0_consistent.xml.gz in the GitHub repository saracardoso/Metabolic_Models.

The model has 11894 reactions, 7131 metabolites and 3052 genes. Metabolites by compartment: cytosol 2708, extracellular 1599, mitochondria 817, endoplasmic reticulum 783, peroxisome 422, lysosome 395, Golgi apparatus 286, nucleus 120, inner mitochondria 1.

Subsystems (reactions, genes):
- Transport reactions: 4034, 586
- Exchange/demand reactions: 1497, 0
- Drug metabolism: 572, 55
- Fatty acid oxidation: 455, 65
- Peptide metabolism: 242, 0
- Bile acid biosynthesis: 230, 97
- Formation and hydrolysis of cholesterol esters: 173, 4
- Leukotriene metabolism: 169, 205
- Carnitine shuttle (endoplasmic reticular): 131, 7
- Xenobiotics metabolism: 122, 98
- Sphingolipid metabolism: 120, 134
- Nucleotide metabolism: 118, 159
- Arachidonic acid metabolism: 118, 107
- Carnitine shuttle (mitochondrial): 112, 8
- Phenylalanine, tyrosine and tryptophan biosynthesis: 106, 109
- Purine metabolism: 104, 138
- Glycerophospholipid metabolism: 94, 109
- Inositol phosphate metabolism: 87, 108
- N-glycan metabolism: 84, 69
- Keratan sulfate degradation: 76, 13
- Omega-3 fatty acid metabolism: 75, 53
- Glycerolipid metabolism: 74, 66
- Pyrimidine metabolism: 73, 75
- Steroid metabolism: 73, 92
- Fatty acid activation (cytosolic): 67, 17
- Arginine and proline metabolism: 65, 53
- Glycine, serine and threonine metabolism: 63, 50
- Retinol metabolism: 63, 99
- Fatty acid biosynthesis: 62, 22
- Acyl-CoA hydrolysis: 62, 8
- Estrogen metabolism: 62, 71
- Folate metabolism: 62, 18
- Prostaglandin biosynthesis: 61, 39
- Beta oxidation of even-chain fatty acids (mitochondrial): 59, 13
- Keratan sulfate biosynthesis: 59, 22
- Cholesterol metabolism: 57, 31
- Carnitine shuttle (cytosolic): 56, 3
- Fatty acid activation (endoplasmic reticular): 55, 11
- Tyrosine metabolism: 53, 40
- Miscellaneous: 53, 68
- Valine, leucine, and isoleucine metabolism: 52, 48
- Beta oxidation of even-chain fatty acids (peroxisomal): 50, 9
- Blood group biosynthesis: 49, 16
- Tricarboxylic acid cycle and glyoxylate/dicarboxylate metabolism: 47, 53
- Chondroitin / heparan sulfate biosynthesis: 45, 44
- Vitamin E metabolism: 45, 55
- Chondroitin sulfate degradation: 44, 17
- Glycolysis / Gluconeogenesis: 40, 81
- Cysteine and methionine metabolism: 40, 39
- Glycosphingolipid biosynthesis-lacto and neolacto series: 40, 25
- Omega-6 fatty acid metabolism: 39, 38
- Starch and sucrose metabolism: 38, 31
- Beta oxidation of unsaturated fatty acids (n-9) (peroxisomal): 38, 9
- Beta oxidation of odd-chain fatty acids (mitochondrial): 38, 12
- Alanine, aspartate and glutamate metabolism: 37, 37
- Lysine metabolism: 37, 46
- Protein degradation: 35, 21
- Pyruvate metabolism: 33, 47
- Bile acid recycling: 33, 16
- Amino sugar and nucleotide sugar metabolism: 32, 31
- Fatty acid biosynthesis (unsaturated): 32, 15
- Glycosphingolipid biosynthesis-ganglio series: 32, 24
- Nicotinate and nicotinamide metabolism: 32, 48
- Fatty acid biosynthesis (even-chain): 30, 6
- Eicosanoid metabolism: 30, 32
- Heparan sulfate degradation: 30, 13
- Pentose phosphate pathway: 29, 29
- Fatty acid biosynthesis (odd-chain): 29, 1
- Linoleate metabolism: 29, 61
- Androgen metabolism: 29, 23
- Glycosylphosphatidylinositol (GPI)-anchor biosynthesis: 29, 25
- Vitamin D metabolism: 28, 10
- Cholesterol biosynthesis 1 (Bloch pathway): 27, 21
- Biopterin metabolism: 27, 12
- Pool reactions: 25, 19
- Protein assembly: 24, 13
- Beta oxidation of poly-unsaturated fatty acids (mitochondrial): 22, 11
- Galactose metabolism: 21, 29
- Propanoate metabolism: 21, 45
- Acylglycerides metabolism: 21, 39
- Beta oxidation of phytanic acid (peroxisomal): 21, 24
- Beta oxidation of unsaturated fatty acids (n-9) (mitochondrial): 21, 14
- Glycosphingolipid metabolism: 21, 78
- Isolated: 21, 474
- Aminoacyl-tRNA biosynthesis: 20, 20
- Fatty acid elongation (even-chain): 20, 15
- O-glycan metabolism: 19, 33
- Beta oxidation of di-unsaturated fatty acids (n-6) (peroxisomal): 19, 11
- Beta oxidation of di-unsaturated fatty acids (n-6) (mitochondrial): 19, 16
- Pantothenate and CoA biosynthesis: 19, 15
- Porphyrin metabolism: 18, 18
- Fructose and mannose metabolism: 17, 27
- Glutathione metabolism: 17, 33
- Beta oxidation of unsaturated fatty acids (n-7) (mitochondrial): 17, 14
- Cholesterol biosynthesis 3 (Kandustch-Russell pathway): 16, 9
- Pentose and glucuronate interconversions: 15, 13
- Histidine metabolism: 15, 45
- Tryptophan metabolism: 14, 19
- Biotin metabolism: 14, 4
- Beta-alanine metabolism: 13, 19
- Beta oxidation of branched-chain fatty acids (mitochondrial): 13, 10
- Serotonin and melatonin biosynthesis: 13, 29
- Metabolism of other amino acids: 12, 9
- Fatty acid elongation (odd-chain): 12, 15
- Fatty acid desaturation (even-chain): 12, 6
- Dietary fiber binding: 12, 0
- Glucocorticoid biosynthesis: 11, 8
- Ascorbate and aldarate metabolism: 11, 8
- Vitamin B6 metabolism: 11, 8
- Oxidative phosphorylation: 10, 100
- ROS detoxification: 10, 4
- Terpenoid backbone biosynthesis: 10, 8
- Glycosphingolipid biosynthesis-globo series: 10, 13
- Ubiquinone synthesis: 10, 3
- Artificial reactions: 9, 0
- Protein modification: 8, 205
- Sulfur metabolism: 8, 7
- C5-branched dibasic acid metabolism: 8, 3
- Carnitine shuttle (peroxisomal): 8, 7
- Beta oxidation of unsaturated fatty acids (n-7) (peroxisomal): 8, 9
- Ether lipid metabolism: 8, 40
- Phosphatidylinositol phosphate metabolism: 8, 9
- Butanoate metabolism: 7, 18
- Riboflavin metabolism: 6, 13
- Thiamine metabolism: 6, 3
- Vitamin A metabolism: 6, 7
- Phenylalanine metabolism: 6, 3
- Cholesterol biosynthesis 2: 4, 3
- Heme synthesis: 4, 2
- Vitamin B12 metabolism: 3, 2
- Heme degradation: 3, 3
- CoA synthesis: 3, 1
- Fatty acid desaturation (odd-chain): 2, 2
- Urea cycle: 2, 1
- Hippurate metabolism: 2, 0
- Lipoic acid metabolism: 1, 1
- Beta oxidation of odd-chain fatty acids (peroxisomal): 1, 0
- Vitamin C metabolism: 1, 0
- Vitamin B2 metabolism: 1, 1
- CoA catabolism: 1, 0

Biomass reaction Protein pool for biomass reaction: 0.0721 glycyl-tRNA(gly) + 0.0801 L-alanyl-tRNA(ala) + 0.0512 L-arginyl-tRNA(arg) + 0.0375 L-asparaginyl-tRNA(asn) + 0.0556 L-aspartyl-tRNA(asp) + 0.0183 L-cysteinyl-tRNA(cys) + 0.0428 L-glutaminyl-tRNA(gln) + 0.0783 L-glutamyl-tRNA(glu) + 0.0228 L-histidyl-tRNA(his) + 0.0442 L-isoleucyl-tRNA(ile) + 0.0911 L-leucyl-tRNA(leu) + 0.0719 L-lysyl-tRNA(lys) + 0.0222 L-methionyl-tRNA(met) + 0.0368 L-phenylalanyl-tRNA(phe) + 0.051 L-prolyl-tRNA(pro) + 0.0661 L-seryl-tRNA(ser) + 0.0535 L-threonyl-tRNA(thr) + 0.0098 L-tryptophanyl-tRNA(trp) + 0.0281 L-tyrosyl-tRNA(tyr) + 0.0667 L-valyl-tRNA(val) => 0.0801 tRNA(ala) + 0.0512 tRNA(arg) + 0.0375 tRNA(asn) + 0.0556 tRNA(asp) + 0.0183 tRNA(cys) + 0.0428 tRNA(gln) + 0.0783 tRNA(glu) + 0.0721 tRNA(gly) + 0.0228 tRNA(his) + 0.0442 tRNA(ile) + 0.0911 tRNA(leu) + 0.0719 tRNA(lys) + 0.0222 tRNA(met) + 0.0368 tRNA(phe) + 0.051 tRNA(pro) + 0.0661 tRNA(ser) + 0.0535 tRNA(thr) + 0.0098 tRNA(trp) + 0.0281 tRNA(tyr) + 0.0667 tRNA(val) + protein pool biomass

Biomass reaction Lipid pool for biomass reaction: 0.1155 cholesterol + 0.0115 cholesterol-ester pool + 0.0205 CL pool + 0.5029 PC-LD pool + 0.1905 PE-LD pool + 0.0692 PI pool + 0.019 PS-LD pool + 0.0613 SM pool + 0.0096 PG-CL pool => lipid pool biomass